Lipoic acid metabolism in Klebsiella oxytoca
Subsystem of 571.376 (emmamglass/ProbioticsAndWomensHealth), a genome-scale metabolic model of Klebsiella oxytoca. It holds 3 reactions and 4 genes.
The model file names no subsystems; reactions are grouped by the subsystem or pathway that their identifiers have in BiGG, VMH, KEGG or MetaCyc, so a group may be only a fragment of its pathway.
The model names genes by KEGG entries, such as kox:KOX_10325. These are probably homologs, not this organism's own genes.

1. ATP:lipoate adenylyltransferase, EC 2.7.7.63
   (R)-Lipoic acid + ATP => PPi + Lipoyl-AMP  (cytosol)
   Genes: kox:KOX_10325 or ece:Z5988 or pbor:BSF38_04413

2. rxn07585, EC 2.7.7.63
   Lipoyl-AMP + Apoprotein <=> Protein N6-(lipoyl)lysine + AMP + 2 H+  (cytosol)
   Genes: kox:KOX_10325 or ece:Z5988 or pbor:BSF38_04413

3. octanoyl-[acp]:protein N6-octanoyltransferase, EC 2.3.1.181
   Apoprotein + Octanoyl-ACP <=> Protein N6-(octanoyl)lysine + H+ + ACP  (cytosol)
   Genes: kox:KOX_14205

Genes: kox:KOX_10325, ece:Z5988, pbor:BSF38_04413, kox:KOX_14205